Pathway: Mismatch repair - Bacillus thuringiensis serovar thuringiensis IS5056
KEGG pathway btht03430
Organism: Bacillus thuringiensis serovar thuringiensis IS5056 (Prokaryotes > Bacteria > Bacilli > Bacillus)
Derived from the reference map by orthology, which does not show that the pathway is active here.
Only part of this genome's gene assignments is listed here.
Class: Genetic Information Processing > Replication and repair

Genes
  H175_ch0284: DNA ligase [K01972; EC 6.5.1.2]
  H175_ch4698: DNA polymerase III alpha subunit [K02337; EC 2.7.7.7]
  H175_285p163: DNA polymerase III beta subunit [K02338; EC 2.7.7.7]
  H175_ch0002: DNA polymerase III beta subunit [K02338; EC 2.7.7.7]
  H175_ch2721: DNA polymerase III beta subunit [K02338; EC 2.7.7.7]
  H175_ch4410: DNA polymerase III delta subunit [K02340; EC 2.7.7.7]
  H175_ch0026: DNA polymerase III delta prime subunit [K02341; EC 2.7.7.7]
  H175_ch3617: DNA polymerase III alpha subunit [K02342; EC 2.7.7.7]
  H175_ch0018: DNA polymerase III subunits gamma and tau [K02343; EC 2.7.7.7]
  H175_ch2132: Single-stranded DNA-binding protein [K03111]
  H175_ch5607: Single-stranded DNA-binding protein [K03111]
  H175_ch3772: DNA mismatch repair protein MutS [K03555]
  H175_ch3771: DNA mismatch repair protein MutL [K03572]
  H175_ch4262: Exodeoxyribonuclease VII large subunit [K03601; EC 3.1.11.6]
  H175_ch4261: Exodeoxyribonuclease VII small subunit [K03602; EC 3.1.11.6]
  H175_ch0283: ATP-dependent DNA helicase UvrD\/PcrA [K03657; EC 5.6.2.4]
  H175_ch0999: helicase, UvrD\/Rep family [K03657; EC 5.6.2.4]
  H175_ch1174: putative ATP-dependent DNA helicase YjcD [K03657; EC 5.6.2.4]
  H175_ch2854: uvrD\/Rep helicase family protein [K03657; EC 5.6.2.4]
  H175_ch3876: DNA polymerase III alpha subunit [K03763; EC 2.7.7.7]
  H175_ch3469: Clostridial MutS2-related protein [K07456]
  H175_ch4645: Recombination inhibitory protein MutS2 [K07456]
  H175_ch4494: Single-stranded-DNA-specific exonuclease RecJ [K07462; EC 3.1.-.-]
